all_models_refined (auz107/DS_Lab): Histidine metabolism
Organism: Shewanella oneidensis
12 reactions and 11 genes.
The model file names no subsystems; reactions are grouped by the subsystem or pathway that their identifiers have in BiGG, VMH, KEGG or MetaCyc, so a group may be only a fragment of its pathway.

1. Imidazole-glycerol-3-phosphate synthase, EC 2.4.2.-, 4.1.3.-, 4.3.2.
   gln-L + 5-[(5-phospho-1-deoxyribulos-1-ylamino)methylideneamino]-1-(5-phosphoribosyl)imidazole-4-carboxamide -> 2 H+ + glu-L + 5-Amino-1-(5-Phospho-D-ribosyl)imidazole-4-carboxamide + D-erythro-1-(Imidazol-4-yl)glycerol 3-phosphate  (cytosol)
   Genes: SO2068 and SO2070

2. Imidazoleglycerol-phosphate dehydratase, EC 4.2.1.19
   H+ + D-erythro-1-(Imidazol-4-yl)glycerol 3-phosphate -> H2O + 3-(Imidazol-4-yl)-2-oxopropyl phosphate  (cytosol)
   Genes: SO2071

3. Histidinol-phosphate transaminase, EC 2.6.1.9
   glu-L + 3-(Imidazol-4-yl)-2-oxopropyl phosphate -> H+ + 2-Oxoglutarate + L-Histidinol phosphate  (cytosol)
   Genes: SO2072

4. Histidinol-phosphatase, EC 3.1.3.15
   H2O + L-Histidinol phosphate -> Phosphate + L-Histidinol  (cytosol)
   Genes: SO2071

5. Histidinol dehydrogenase, EC 1.1.1.23
   H2O + 2 NAD+ + L-Histidinol -> 3 H+ + 2 NADH + his-L  (cytosol)
   Genes: SO2073

6. Phosphoribosylpyrophosphate synthetase, EC 2.7.6.1
   ATP C10H12N5O13P3 + Alpha-D-Ribose 5-phosphate <-> H+ + AMP C10H12N5O7P + 5-Phospho-alpha-D-ribose 1-diphosphate  (cytosol)
   Genes: SO3837

7. ATP phosphoribosyltransferase, EC 2.4.2.17
   ATP C10H12N5O13P3 + 5-Phospho-alpha-D-ribose 1-diphosphate -> Diphosphate + 1-(5-Phosphoribosyl)-ATP  (cytosol)
   Genes: SO2074

8. Phosphoribosyl-ATP pyrophosphatase, EC 3.6.1.31
   H2O + 1-(5-Phosphoribosyl)-ATP -> H+ + Diphosphate + 1-(5-Phosphoribosyl)-AMP  (cytosol)
   Genes: SO2067

9. Phosphoribosyl-AMP cyclohydrolase, EC 3.5.4.19
   H2O + H+ + 1-(5-Phosphoribosyl)-AMP -> 1-(5-Phosphoribosyl)-5-[(5-phosphoribosylamino)methylideneamino]imidazole-4-carboxamide  (cytosol)
   Genes: SO2067

10. Urocanase, EC 4.2.1.49
   H2O + Urocanate C6H5N2O2 -> 4-Imidazolone-5-propanoate  (cytosol)
   Genes: SO0097

11. Imidazolonepropionase, EC 3.5.2, 3.5.2.7
   H2O + 4-Imidazolone-5-propanoate -> N-Formimidoyl-L-glutamate  (cytosol)
   Genes: SO0095

12. Formimidoylglutamase, EC 3.5.3.8
   H2O + N-Formimidoyl-L-glutamate -> glu-L + Formamide  (cytosol)
   Genes: SO4198